Reactions with no subsystem in an organism or community that the file does not name (part 18 of 106)
Subsystem of modelKMX_Inulinase (edkerk/pcSecYeastSpecies), a genome-scale metabolic model of an organism or community that the file does not name. It holds 17131 reactions and 738 genes.

3522. KLMA 10498 M8 GLNG Golgi N linked glycosylation II sec MPOLI complex
   3 GDP-alpha-D-mannose[Golgi] + KLMA 10498 M8 GNG G1[Golgi] → 3 GDP[Golgi] + KLMA 10498 M8 GNG G2[Golgi]  (Golgi)

3523. KLMA 10498 M8 GLNG Golgi N linked glycosylation III sec MPoLII complex
   23.4 GDP-alpha-D-mannose[Golgi] + KLMA 10498 M8 GNG G2[Golgi] → 23.4 GDP[Golgi] + KLMA 10498 M8 GNG G3[Golgi]  (Golgi)

3524. KLMA 10498 M8 GLNG Golgi N linked glycosylation II sec Mnn1p Mnn2p Mnn5p complex
   3 GDP-alpha-D-mannose[Golgi] + KLMA 10498 M8 GNG G3[Golgi] → 3 GDP[Golgi] + KLMA 10498 M8 GNG G4[Golgi]  (Golgi)

3525. KLMA_10498_M8_GNG_G4 Mature
   KLMA 10498 M8 GNG G4[Golgi] → KLMA 10498 M8 GNG G4 mature[Golgi]  (Golgi)

3526. KLMA_10498_M8_GNG_G4_mature_GLER3_final demand
   KLMA_10498_mature → KLMA_10498_folding  (endoplasmic reticulum)

3527. KLMA_10506_ERAD2B
   KLMA_10506_misf → KLMA_10506_misf_G1  (endoplasmic reticulum)

3528. KLMA_10506_ER no real function3
   KLMA_10506_misf_G1 → KLMA_10506_misf_G2  (endoplasmic reticulum)

3529. KLMA_10506_ER no real function4
   KLMA_10506_misf_G2 → KLMA_10506_misf_G3  (endoplasmic reticulum)

3530. KLMA 10506 GPImisfoldII
   KLMA_10506_misf_G3 → KLMA_10506_misf_G4  (endoplasmic reticulum)

3531. KLMA_10506_Survaliancecplx formation of misfoled protein_Yos9p_Hrd3p_Hrd1p_Usa1p_Der1p
   KLMA_10506_misf_G4 → KLMA_10506_misf_G5  (endoplasmic reticulum)

3532. KLMA 10506 ERAD sec Dsk2p Rad23p Uba1p complex
   KLMA 10506 misf G6 → KLMA 10506 misfolding  (cytoplasm)

3533. KLMA_10506_degradation_misfolding_c
   KLMA 10506 misfolding → KLMA 10506 subunit  (cytoplasm)

3534. r_KLMA_10506_subunit_degradation
   920 ATP + 920 H2O + KLMA 10506 subunit → 920 H+ + 920 ADP + 920 phosphate + 43 L-glycine + 54 L-serine + 37 L-glutamate + 30 L-glutamine + 28 L-aspartate + 50 L-alanine + 34 L-asparagine + 37 L-arginine + 43 L-threonine + 3 L-cysteine + 7 L-tryptophan + 21 L-methionine + 80 L-leucine + 47 L-valine + 52 L-isoleucine + 49 L-lysine + 29 L-proline + 12 L-histidine + 38 L-phenylalanine + 15 L-tyrosine  (cytoplasm)

3535. KLMA_10506_cycle_accumulation
   KLMA_10506_misf → KLMA_10506_misf2  (endoplasmic reticulum)

3536. KLMA_10506 Mature
   KLMA_10506[Golgi] → KLMA 10506 mature[Golgi]  (Golgi)

3537. KLMA 10508 M9 ERAD2B
   KLMA_10508_M9_misf → KLMA_10508_M9_misf_G1  (endoplasmic reticulum)

3538. KLMA 10508 M9 GPImisfoldII
   KLMA_10508_M9_misf_G3 → KLMA_10508_M9_misf_G4  (endoplasmic reticulum)

3539. KLMA_10508_M9_Survaliancecplx formation of misfoled protein_Yos9p_Hrd3p_Hrd1p_Usa1p_Der1p
   KLMA_10508_M9_misf_G4 → KLMA_10508_M9_misf_G5  (endoplasmic reticulum)

3540. KLMA_10508_degradation_misfolding_c
   KLMA 10508 misfolding → KLMA 10508 subunit  (cytoplasm)

3541. r_KLMA_10508_subunit_degradation
   737 ATP + 737 H2O + KLMA 10508 subunit → 737 H+ + 737 ADP + 737 phosphate + 28 L-glycine + 41 L-serine + 34 L-glutamate + 17 L-glutamine + 29 L-aspartate + 28 L-alanine + 33 L-asparagine + 37 L-arginine + 35 L-threonine + 11 L-cysteine + 8 L-tryptophan + 14 L-methionine + 65 L-leucine + 40 L-valine + 41 L-isoleucine + 26 L-lysine + 20 L-proline + 11 L-histidine + 26 L-phenylalanine + 24 L-tyrosine  (cytoplasm)

3542. KLMA 10508 M9 cycle accumulation
   KLMA_10508_M9_misf → KLMA_10508_M9_misf2  (endoplasmic reticulum)

3543. KLMA 10508 M8 GLNG Golgi N linked glycosylation I sec Och1p complex
   GDP-alpha-D-mannose[Golgi] + KLMA 10508 M8[Golgi] → GDP[Golgi] + KLMA 10508 M8 GNG G1[Golgi]  (Golgi)

3544. KLMA 10508 M8 GLNG Golgi N linked glycosylation II sec MPOLI complex
   GDP-alpha-D-mannose[Golgi] + KLMA 10508 M8 GNG G1[Golgi] → GDP[Golgi] + KLMA 10508 M8 GNG G2[Golgi]  (Golgi)

3545. KLMA 10508 M8 GLNG Golgi N linked glycosylation III sec MPoLII complex
   7.8 GDP-alpha-D-mannose[Golgi] + KLMA 10508 M8 GNG G2[Golgi] → 7.8 GDP[Golgi] + KLMA 10508 M8 GNG G3[Golgi]  (Golgi)

3546. KLMA 10508 M8 GLNG Golgi N linked glycosylation II sec Mnn1p Mnn2p Mnn5p complex
   GDP-alpha-D-mannose[Golgi] + KLMA 10508 M8 GNG G3[Golgi] → GDP[Golgi] + KLMA 10508 M8 GNG G4[Golgi]  (Golgi)

3547. KLMA_10508_M8_GNG_G4 Mature
   KLMA 10508 M8 GNG G4[Golgi] → KLMA 10508 M8 GNG G4 mature[Golgi]  (Golgi)

3548. KLMA_10508_M8_GNG_G4_mature_GLER3_final demand
   KLMA_10508_mature → KLMA_10508_folding  (endoplasmic reticulum)

3549. KLMA 10516 M9 ERAD2B
   KLMA_10516_M9_misf → KLMA_10516_M9_misf_G1  (endoplasmic reticulum)

3550. KLMA 10516 M9 GPImisfoldII
   KLMA_10516_M9_misf_G3 → KLMA_10516_M9_misf_G4  (endoplasmic reticulum)

3551. KLMA_10516_M9_Survaliancecplx formation of misfoled protein_Yos9p_Hrd3p_Hrd1p_Usa1p_Der1p
   KLMA_10516_M9_misf_G4 → KLMA_10516_M9_misf_G5  (endoplasmic reticulum)

3552. KLMA_10516_degradation_misfolding_c
   KLMA 10516 misfolding → KLMA 10516 subunit  (cytoplasm)

3553. r_KLMA_10516_subunit_degradation
   436 ATP + 436 H2O + KLMA 10516 subunit → 436 H+ + 436 ADP + 436 phosphate + 47 L-glycine + 37 L-serine + 6 L-glutamate + 7 L-glutamine + 26 L-aspartate + 13 L-alanine + 28 L-asparagine + 5 L-arginine + 28 L-threonine + 8 L-cysteine + 5 L-tryptophan + 2 L-methionine + 17 L-leucine + 37 L-valine + 20 L-isoleucine + 21 L-lysine + 7 L-proline + 6 L-histidine + 10 L-phenylalanine + 7 L-tyrosine  (cytoplasm)

3554. KLMA 10516 M9 cycle accumulation
   KLMA_10516_M9_misf → KLMA_10516_M9_misf2  (endoplasmic reticulum)

3555. KLMA 10516 M8 GLNG Golgi N linked glycosylation I sec Och1p complex
   GDP-alpha-D-mannose[Golgi] + KLMA 10516 M8[Golgi] → GDP[Golgi] + KLMA 10516 M8 GNG G1[Golgi]  (Golgi)

3556. KLMA 10516 M8 GLNG Golgi N linked glycosylation II sec MPOLI complex
   GDP-alpha-D-mannose[Golgi] + KLMA 10516 M8 GNG G1[Golgi] → GDP[Golgi] + KLMA 10516 M8 GNG G2[Golgi]  (Golgi)

3557. KLMA 10516 M8 GLNG Golgi N linked glycosylation III sec MPoLII complex
   7.8 GDP-alpha-D-mannose[Golgi] + KLMA 10516 M8 GNG G2[Golgi] → 7.8 GDP[Golgi] + KLMA 10516 M8 GNG G3[Golgi]  (Golgi)

3558. KLMA 10516 M8 GLNG Golgi N linked glycosylation II sec Mnn1p Mnn2p Mnn5p complex
   GDP-alpha-D-mannose[Golgi] + KLMA 10516 M8 GNG G3[Golgi] → GDP[Golgi] + KLMA 10516 M8 GNG G4[Golgi]  (Golgi)

3559. KLMA_10516_M8_GNG_G4 Mature
   KLMA 10516 M8 GNG G4[Golgi] → KLMA 10516 M8 GNG G4 mature[Golgi]  (Golgi)

3560. KLMA 10518 OG M1 M9 ERAD2B
   KLMA_10518_OG_M1_M9_misf → KLMA_10518_OG_M1_M9_misf_G1  (endoplasmic reticulum)

3561. KLMA 10518 OG M1 M9 GPImisfoldII
   KLMA_10518_OG_M1_M9_misf_G3 → KLMA_10518_OG_M1_M9_misf_G4  (endoplasmic reticulum)

3562. KLMA_10518_OG_M1_M9_Survaliancecplx formation of misfoled protein_Yos9p_Hrd3p_Hrd1p_Usa1p_Der1p
   KLMA_10518_OG_M1_M9_misf_G4 → KLMA_10518_OG_M1_M9_misf_G5  (endoplasmic reticulum)

3563. KLMA_10518_degradation_misfolding_c
   KLMA 10518 misfolding → KLMA 10518 subunit  (cytoplasm)

3564. r_KLMA_10518_subunit_degradation
   700 ATP + 700 H2O + KLMA 10518 subunit → 700 H+ + 700 ADP + 700 phosphate + 40 L-glycine + 54 L-serine + 17 L-glutamate + 17 L-glutamine + 41 L-aspartate + 27 L-alanine + 50 L-asparagine + 12 L-arginine + 39 L-threonine + L-cysteine + 15 L-tryptophan + 6 L-methionine + 33 L-leucine + 38 L-valine + 21 L-isoleucine + 23 L-lysine + 26 L-proline + 13 L-histidine + 36 L-phenylalanine + 31 L-tyrosine  (cytoplasm)

3565. KLMA 10518 OG M1 M9 cycle accumulation
   KLMA_10518_OG_M1_M9_misf → KLMA_10518_OG_M1_M9_misf2  (endoplasmic reticulum)

3566. KLMA 10518 OG M1 M8 GLNG Golgi N linked glycosylation I sec Och1p complex
   12 GDP-alpha-D-mannose[Golgi] + KLMA 10518 OG M1 M8[Golgi] → 12 GDP[Golgi] + KLMA 10518 OG M1 M8 GNG G1[Golgi]  (Golgi)

3567. KLMA 10518 OG M1 M8 GLNG Golgi N linked glycosylation II sec MPOLI complex
   12 GDP-alpha-D-mannose[Golgi] + KLMA 10518 OG M1 M8 GNG G1[Golgi] → 12 GDP[Golgi] + KLMA 10518 OG M1 M8 GNG G2[Golgi]  (Golgi)

3568. KLMA 10518 OG M1 M8 GLNG Golgi N linked glycosylation III sec MPoLII complex
   93.6 GDP-alpha-D-mannose[Golgi] + KLMA 10518 OG M1 M8 GNG G2[Golgi] → 93.6 GDP[Golgi] + KLMA 10518 OG M1 M8 GNG G3[Golgi]  (Golgi)

3569. KLMA 10518 OG M1 M8 GLNG Golgi N linked glycosylation II sec Mnn1p Mnn2p Mnn5p complex
   12 GDP-alpha-D-mannose[Golgi] + KLMA 10518 OG M1 M8 GNG G3[Golgi] → 12 GDP[Golgi] + KLMA 10518 OG M1 M8 GNG G4[Golgi]  (Golgi)

3570. KLMA 10518 OG M1 M8 GNG G4 GLOG Golgi O linked manosylation I sec Kre2p ktr1p ktr3p complex
   3 GDP-alpha-D-mannose[Golgi] + KLMA 10518 OG M1 M8 GNG G4[Golgi] → 3 GDP[Golgi] + KLMA 10518 OG M1 M8 GNG G4 GOG G1[Golgi]  (Golgi)

3571. KLMA 10518 OG M1 M8 GNG G4 GLOG Golgi O linked manosylation II sec Mnn1p complex
   2 GDP-alpha-D-mannose[Golgi] + KLMA 10518 OG M1 M8 GNG G4 GOG G1[Golgi] → 2 GDP[Golgi] + KLMA 10518 OG M1 M8 GNG G4 GOG G2[Golgi]  (Golgi)

3572. KLMA_10518_OG_M1_M8_GNG_G4_GOG_G2 Mature
   KLMA 10518 OG M1 M8 GNG G4 GOG G2[Golgi] → KLMA 10518 OG M1 M8 GNG G4 GOG G2 mature[Golgi]  (Golgi)

3573. KLMA_10519_ERAD2B
   KLMA_10519_misf → KLMA_10519_misf_G1  (endoplasmic reticulum)

3574. KLMA_10519_ER no real function3
   KLMA_10519_misf_G1 → KLMA_10519_misf_G2  (endoplasmic reticulum)

3575. KLMA_10519_ER no real function4
   KLMA_10519_misf_G2 → KLMA_10519_misf_G3  (endoplasmic reticulum)

3576. KLMA 10519 GPImisfoldII
   KLMA_10519_misf_G3 → KLMA_10519_misf_G4  (endoplasmic reticulum)

3577. KLMA_10519_Survaliancecplx formation of misfoled protein_Yos9p_Hrd3p_Hrd1p_Usa1p_Der1p
   KLMA_10519_misf_G4 → KLMA_10519_misf_G5  (endoplasmic reticulum)

3578. KLMA 10519 ERAD sec Dsk2p Rad23p Uba1p complex
   KLMA 10519 misf G6 → KLMA 10519 misfolding  (cytoplasm)

3579. KLMA_10519_degradation_misfolding_c
   KLMA 10519 misfolding → KLMA 10519 subunit  (cytoplasm)

3580. r_KLMA_10519_subunit_degradation
   759 ATP + 759 H2O + KLMA 10519 subunit → 759 H+ + 759 ADP + 759 phosphate + 33 L-glycine + 52 L-serine + 17 L-glutamate + 18 L-glutamine + 17 L-aspartate + 49 L-alanine + 10 L-asparagine + 23 L-arginine + 39 L-threonine + 7 L-cysteine + 19 L-tryptophan + 14 L-methionine + 60 L-leucine + 56 L-valine + 49 L-isoleucine + 24 L-lysine + 20 L-proline + 13 L-histidine + 37 L-phenylalanine + 28 L-tyrosine  (cytoplasm)

3581. KLMA_10519_cycle_accumulation
   KLMA_10519_misf → KLMA_10519_misf2  (endoplasmic reticulum)

3582. KLMA_10519 Mature
   KLMA_10519[Golgi] → KLMA 10519 mature[Golgi]  (Golgi)

3583. KLMA 10527 OG M1 M9 ERAD2B
   KLMA_10527_OG_M1_M9_misf → KLMA_10527_OG_M1_M9_misf_G1  (endoplasmic reticulum)

3584. KLMA 10527 OG M1 M9 GPImisfoldII
   KLMA_10527_OG_M1_M9_misf_G3 → KLMA_10527_OG_M1_M9_misf_G4  (endoplasmic reticulum)

3585. KLMA_10527_OG_M1_M9_Survaliancecplx formation of misfoled protein_Yos9p_Hrd3p_Hrd1p_Usa1p_Der1p
   KLMA_10527_OG_M1_M9_misf_G4 → KLMA_10527_OG_M1_M9_misf_G5  (endoplasmic reticulum)

3586. KLMA_10527_degradation_misfolding_c
   KLMA 10527 misfolding → KLMA 10527 subunit  (cytoplasm)

3587. r_KLMA_10527_subunit_degradation
   445 ATP + 445 H2O + KLMA 10527 subunit → 445 H+ + 445 ADP + 445 phosphate + 13 L-glycine + 20 L-serine + 23 L-glutamate + 36 L-glutamine + 28 L-aspartate + 15 L-alanine + 23 L-asparagine + 14 L-arginine + 16 L-threonine + 2 L-cysteine + 7 L-methionine + 41 L-leucine + 19 L-valine + 18 L-isoleucine + 29 L-lysine + 12 L-proline + 5 L-histidine + 17 L-phenylalanine + 6 L-tyrosine  (cytoplasm)

3588. KLMA 10527 OG M1 M9 cycle accumulation
   KLMA_10527_OG_M1_M9_misf → KLMA_10527_OG_M1_M9_misf2  (endoplasmic reticulum)

3589. KLMA 10527 OG M1 M8 GLNG Golgi N linked glycosylation I sec Och1p complex
   GDP-alpha-D-mannose[Golgi] + KLMA 10527 OG M1 M8[Golgi] → GDP[Golgi] + KLMA 10527 OG M1 M8 GNG G1[Golgi]  (Golgi)

3590. KLMA 10527 OG M1 M8 GLNG Golgi N linked glycosylation II sec MPOLI complex
   GDP-alpha-D-mannose[Golgi] + KLMA 10527 OG M1 M8 GNG G1[Golgi] → GDP[Golgi] + KLMA 10527 OG M1 M8 GNG G2[Golgi]  (Golgi)

3591. KLMA 10527 OG M1 M8 GLNG Golgi N linked glycosylation III sec MPoLII complex
   7.8 GDP-alpha-D-mannose[Golgi] + KLMA 10527 OG M1 M8 GNG G2[Golgi] → 7.8 GDP[Golgi] + KLMA 10527 OG M1 M8 GNG G3[Golgi]  (Golgi)

3592. KLMA 10527 OG M1 M8 GLNG Golgi N linked glycosylation II sec Mnn1p Mnn2p Mnn5p complex
   GDP-alpha-D-mannose[Golgi] + KLMA 10527 OG M1 M8 GNG G3[Golgi] → GDP[Golgi] + KLMA 10527 OG M1 M8 GNG G4[Golgi]  (Golgi)

3593. KLMA 10527 OG M1 M8 GNG G4 GLOG Golgi O linked manosylation I sec Kre2p ktr1p ktr3p complex
   3 GDP-alpha-D-mannose[Golgi] + KLMA 10527 OG M1 M8 GNG G4[Golgi] → 3 GDP[Golgi] + KLMA 10527 OG M1 M8 GNG G4 GOG G1[Golgi]  (Golgi)

3594. KLMA 10527 OG M1 M8 GNG G4 GLOG Golgi O linked manosylation II sec Mnn1p complex
   2 GDP-alpha-D-mannose[Golgi] + KLMA 10527 OG M1 M8 GNG G4 GOG G1[Golgi] → 2 GDP[Golgi] + KLMA 10527 OG M1 M8 GNG G4 GOG G2[Golgi]  (Golgi)

3595. KLMA_10527_OG_M1_M8_GNG_G4_GOG_G2 Mature
   KLMA 10527 OG M1 M8 GNG G4 GOG G2[Golgi] → KLMA 10527 OG M1 M8 GNG G4 GOG G2 mature[Golgi]  (Golgi)

3596. KLMA_10532_ERAD2B
   KLMA_10532_misf → KLMA_10532_misf_G1  (endoplasmic reticulum)

3597. KLMA_10532_ER no real function3
   KLMA_10532_misf_G1 → KLMA_10532_misf_G2  (endoplasmic reticulum)

3598. KLMA_10532_ER no real function4
   KLMA_10532_misf_G2 → KLMA_10532_misf_G3  (endoplasmic reticulum)

3599. KLMA 10532 GPImisfoldII
   KLMA_10532_misf_G3 → KLMA_10532_misf_G4  (endoplasmic reticulum)

3600. KLMA_10532_Survaliancecplx formation of misfoled protein_Yos9p_Hrd3p_Hrd1p_Usa1p_Der1p
   KLMA_10532_misf_G4 → KLMA_10532_misf_G5  (endoplasmic reticulum)

3601. KLMA 10532 ERAD sec Dsk2p Rad23p Uba1p complex
   KLMA 10532 misf G6 → KLMA 10532 misfolding  (cytoplasm)

3602. KLMA_10532_degradation_misfolding_c
   KLMA 10532 misfolding → KLMA 10532 subunit  (cytoplasm)

3603. r_KLMA_10532_subunit_degradation
   768 ATP + 768 H2O + KLMA 10532 subunit → 768 H+ + 768 ADP + 768 phosphate + 52 L-glycine + 53 L-serine + 22 L-glutamate + 10 L-glutamine + 23 L-aspartate + 36 L-alanine + 17 L-asparagine + 25 L-arginine + 24 L-threonine + 12 L-cysteine + 14 L-tryptophan + 17 L-methionine + 62 L-leucine + 55 L-valine + 57 L-isoleucine + 27 L-lysine + 20 L-proline + 11 L-histidine + 38 L-phenylalanine + 17 L-tyrosine  (cytoplasm)

3604. KLMA_10532_cycle_accumulation
   KLMA_10532_misf → KLMA_10532_misf2  (endoplasmic reticulum)

3605. KLMA_10532 Mature
   KLMA_10532[Golgi] → KLMA 10532 mature[Golgi]  (Golgi)

3606. KLMA 10545 M9 ERAD2B
   KLMA_10545_M9_misf → KLMA_10545_M9_misf_G1  (endoplasmic reticulum)

3607. KLMA 10545 M9 GPImisfoldII
   KLMA_10545_M9_misf_G3 → KLMA_10545_M9_misf_G4  (endoplasmic reticulum)

3608. KLMA_10545_M9_Survaliancecplx formation of misfoled protein_Yos9p_Hrd3p_Hrd1p_Usa1p_Der1p
   KLMA_10545_M9_misf_G4 → KLMA_10545_M9_misf_G5  (endoplasmic reticulum)

3609. KLMA_10545_degradation_misfolding_c
   KLMA 10545 misfolding → KLMA 10545 subunit  (cytoplasm)

3610. r_KLMA_10545_subunit_degradation
   695 ATP + 695 H2O + KLMA 10545 subunit → 695 H+ + 695 ADP + 695 phosphate + 46 L-glycine + 47 L-serine + 23 L-glutamate + 17 L-glutamine + 17 L-aspartate + 38 L-alanine + 21 L-asparagine + 13 L-arginine + 25 L-threonine + 10 L-cysteine + 12 L-tryptophan + 18 L-methionine + 46 L-leucine + 47 L-valine + 45 L-isoleucine + 27 L-lysine + 23 L-proline + 8 L-histidine + 36 L-phenylalanine + 17 L-tyrosine  (cytoplasm)

3611. KLMA 10545 M9 cycle accumulation
   KLMA_10545_M9_misf → KLMA_10545_M9_misf2  (endoplasmic reticulum)

3612. KLMA 10545 M8 GLNG Golgi N linked glycosylation I sec Och1p complex
   GDP-alpha-D-mannose[Golgi] + KLMA 10545 M8[Golgi] → GDP[Golgi] + KLMA 10545 M8 GNG G1[Golgi]  (Golgi)

3613. KLMA 10545 M8 GLNG Golgi N linked glycosylation II sec MPOLI complex
   GDP-alpha-D-mannose[Golgi] + KLMA 10545 M8 GNG G1[Golgi] → GDP[Golgi] + KLMA 10545 M8 GNG G2[Golgi]  (Golgi)

3614. KLMA 10545 M8 GLNG Golgi N linked glycosylation III sec MPoLII complex
   7.8 GDP-alpha-D-mannose[Golgi] + KLMA 10545 M8 GNG G2[Golgi] → 7.8 GDP[Golgi] + KLMA 10545 M8 GNG G3[Golgi]  (Golgi)

3615. KLMA 10545 M8 GLNG Golgi N linked glycosylation II sec Mnn1p Mnn2p Mnn5p complex
   GDP-alpha-D-mannose[Golgi] + KLMA 10545 M8 GNG G3[Golgi] → GDP[Golgi] + KLMA 10545 M8 GNG G4[Golgi]  (Golgi)

3616. KLMA_10545_M8_GNG_G4 Mature
   KLMA 10545 M8 GNG G4[Golgi] → KLMA 10545 M8 GNG G4 mature[Golgi]  (Golgi)

3617. KLMA 10546 M9 ERAD2B
   KLMA_10546_M9_misf → KLMA_10546_M9_misf_G1  (endoplasmic reticulum)

3618. KLMA 10546 M9 GPImisfoldII
   KLMA_10546_M9_misf_G3 → KLMA_10546_M9_misf_G4  (endoplasmic reticulum)

3619. KLMA_10546_M9_Survaliancecplx formation of misfoled protein_Yos9p_Hrd3p_Hrd1p_Usa1p_Der1p
   KLMA_10546_M9_misf_G4 → KLMA_10546_M9_misf_G5  (endoplasmic reticulum)

3620. KLMA_10546_degradation_misfolding_c
   KLMA 10546 misfolding → KLMA 10546 subunit  (cytoplasm)

3621. r_KLMA_10546_subunit_degradation
   715 ATP + 715 H2O + KLMA 10546 subunit → 715 H+ + 715 ADP + 715 phosphate + 50 L-glycine + 47 L-serine + 19 L-glutamate + 19 L-glutamine + 18 L-aspartate + 42 L-alanine + 28 L-asparagine + 18 L-arginine + 30 L-threonine + 9 L-cysteine + 12 L-tryptophan + 21 L-methionine + 40 L-leucine + 36 L-valine + 49 L-isoleucine + 25 L-lysine + 24 L-proline + 9 L-histidine + 35 L-phenylalanine + 20 L-tyrosine  (cytoplasm)

3622. KLMA 10546 M9 cycle accumulation
   KLMA_10546_M9_misf → KLMA_10546_M9_misf2  (endoplasmic reticulum)

3623. KLMA 10546 M8 GLNG Golgi N linked glycosylation I sec Och1p complex
   2 GDP-alpha-D-mannose[Golgi] + KLMA 10546 M8[Golgi] → 2 GDP[Golgi] + KLMA 10546 M8 GNG G1[Golgi]  (Golgi)

3624. KLMA 10546 M8 GLNG Golgi N linked glycosylation II sec MPOLI complex
   2 GDP-alpha-D-mannose[Golgi] + KLMA 10546 M8 GNG G1[Golgi] → 2 GDP[Golgi] + KLMA 10546 M8 GNG G2[Golgi]  (Golgi)

3625. KLMA 10546 M8 GLNG Golgi N linked glycosylation III sec MPoLII complex
   15.6 GDP-alpha-D-mannose[Golgi] + KLMA 10546 M8 GNG G2[Golgi] → 15.6 GDP[Golgi] + KLMA 10546 M8 GNG G3[Golgi]  (Golgi)

3626. KLMA 10546 M8 GLNG Golgi N linked glycosylation II sec Mnn1p Mnn2p Mnn5p complex
   2 GDP-alpha-D-mannose[Golgi] + KLMA 10546 M8 GNG G3[Golgi] → 2 GDP[Golgi] + KLMA 10546 M8 GNG G4[Golgi]  (Golgi)

3627. KLMA_10546_M8_GNG_G4 Mature
   KLMA 10546 M8 GNG G4[Golgi] → KLMA 10546 M8 GNG G4 mature[Golgi]  (Golgi)

3628. KLMA 10547 OG M1 M9 ERAD2B
   KLMA_10547_OG_M1_M9_misf → KLMA_10547_OG_M1_M9_misf_G1  (endoplasmic reticulum)

3629. KLMA 10547 OG M1 M9 GPImisfoldII
   KLMA_10547_OG_M1_M9_misf_G3 → KLMA_10547_OG_M1_M9_misf_G4  (endoplasmic reticulum)

3630. KLMA_10547_OG_M1_M9_Survaliancecplx formation of misfoled protein_Yos9p_Hrd3p_Hrd1p_Usa1p_Der1p
   KLMA_10547_OG_M1_M9_misf_G4 → KLMA_10547_OG_M1_M9_misf_G5  (endoplasmic reticulum)

3631. KLMA_10547_degradation_misfolding_c
   KLMA 10547 misfolding → KLMA 10547 subunit  (cytoplasm)

3632. r_KLMA_10547_subunit_degradation
   703 ATP + 703 H2O + KLMA 10547 subunit → 703 H+ + 703 ADP + 703 phosphate + 50 L-glycine + 48 L-serine + 20 L-glutamate + 19 L-glutamine + 21 L-aspartate + 41 L-alanine + 27 L-asparagine + 17 L-arginine + 26 L-threonine + 11 L-cysteine + 12 L-tryptophan + 23 L-methionine + 42 L-leucine + 36 L-valine + 48 L-isoleucine + 22 L-lysine + 22 L-proline + 5 L-histidine + 35 L-phenylalanine + 17 L-tyrosine  (cytoplasm)

3633. KLMA 10547 OG M1 M9 cycle accumulation
   KLMA_10547_OG_M1_M9_misf → KLMA_10547_OG_M1_M9_misf2  (endoplasmic reticulum)

3634. KLMA 10547 OG M1 M8 GLNG Golgi N linked glycosylation I sec Och1p complex
   GDP-alpha-D-mannose[Golgi] + KLMA 10547 OG M1 M8[Golgi] → GDP[Golgi] + KLMA 10547 OG M1 M8 GNG G1[Golgi]  (Golgi)

3635. KLMA 10547 OG M1 M8 GLNG Golgi N linked glycosylation II sec MPOLI complex
   GDP-alpha-D-mannose[Golgi] + KLMA 10547 OG M1 M8 GNG G1[Golgi] → GDP[Golgi] + KLMA 10547 OG M1 M8 GNG G2[Golgi]  (Golgi)

3636. KLMA 10547 OG M1 M8 GLNG Golgi N linked glycosylation III sec MPoLII complex
   7.8 GDP-alpha-D-mannose[Golgi] + KLMA 10547 OG M1 M8 GNG G2[Golgi] → 7.8 GDP[Golgi] + KLMA 10547 OG M1 M8 GNG G3[Golgi]  (Golgi)

3637. KLMA 10547 OG M1 M8 GLNG Golgi N linked glycosylation II sec Mnn1p Mnn2p Mnn5p complex
   GDP-alpha-D-mannose[Golgi] + KLMA 10547 OG M1 M8 GNG G3[Golgi] → GDP[Golgi] + KLMA 10547 OG M1 M8 GNG G4[Golgi]  (Golgi)

3638. KLMA 10547 OG M1 M8 GNG G4 GLOG Golgi O linked manosylation I sec Kre2p ktr1p ktr3p complex
   3 GDP-alpha-D-mannose[Golgi] + KLMA 10547 OG M1 M8 GNG G4[Golgi] → 3 GDP[Golgi] + KLMA 10547 OG M1 M8 GNG G4 GOG G1[Golgi]  (Golgi)

3639. KLMA 10547 OG M1 M8 GNG G4 GLOG Golgi O linked manosylation II sec Mnn1p complex
   2 GDP-alpha-D-mannose[Golgi] + KLMA 10547 OG M1 M8 GNG G4 GOG G1[Golgi] → 2 GDP[Golgi] + KLMA 10547 OG M1 M8 GNG G4 GOG G2[Golgi]  (Golgi)

3640. KLMA_10547_OG_M1_M8_GNG_G4_GOG_G2 Mature
   KLMA 10547 OG M1 M8 GNG G4 GOG G2[Golgi] → KLMA 10547 OG M1 M8 GNG G4 GOG G2 mature[Golgi]  (Golgi)

3641. KLMA 10559 OG M1 M9 ERAD2B
   KLMA_10559_OG_M1_M9_misf → KLMA_10559_OG_M1_M9_misf_G1  (endoplasmic reticulum)

3642. KLMA 10559 OG M1 M9 GPImisfoldII
   KLMA_10559_OG_M1_M9_misf_G3 → KLMA_10559_OG_M1_M9_misf_G4  (endoplasmic reticulum)

3643. KLMA_10559_OG_M1_M9_Survaliancecplx formation of misfoled protein_Yos9p_Hrd3p_Hrd1p_Usa1p_Der1p
   KLMA_10559_OG_M1_M9_misf_G4 → KLMA_10559_OG_M1_M9_misf_G5  (endoplasmic reticulum)

3644. KLMA_10559_degradation_misfolding_c
   KLMA 10559 misfolding → KLMA 10559 subunit  (cytoplasm)

3645. r_KLMA_10559_subunit_degradation
   803 ATP + 803 H2O + KLMA 10559 subunit → 803 H+ + 803 ADP + 803 phosphate + 29 L-glycine + 54 L-serine + 27 L-glutamate + 19 L-glutamine + 52 L-aspartate + 26 L-alanine + 33 L-asparagine + 22 L-arginine + 46 L-threonine + 3 L-cysteine + 14 L-tryptophan + 13 L-methionine + 53 L-leucine + 38 L-valine + 42 L-isoleucine + 37 L-lysine + 41 L-proline + 19 L-histidine + 29 L-phenylalanine + 22 L-tyrosine  (cytoplasm)

3646. KLMA 10559 OG M1 M9 cycle accumulation
   KLMA_10559_OG_M1_M9_misf → KLMA_10559_OG_M1_M9_misf2  (endoplasmic reticulum)

3647. KLMA 10559 OG M1 M8 GLNG Golgi N linked glycosylation I sec Och1p complex
   5 GDP-alpha-D-mannose[Golgi] + KLMA 10559 OG M1 M8[Golgi] → 5 GDP[Golgi] + KLMA 10559 OG M1 M8 GNG G1[Golgi]  (Golgi)

3648. KLMA 10559 OG M1 M8 GLNG Golgi N linked glycosylation II sec MPOLI complex
   5 GDP-alpha-D-mannose[Golgi] + KLMA 10559 OG M1 M8 GNG G1[Golgi] → 5 GDP[Golgi] + KLMA 10559 OG M1 M8 GNG G2[Golgi]  (Golgi)

3649. KLMA 10559 OG M1 M8 GLNG Golgi N linked glycosylation III sec MPoLII complex
   39 GDP-alpha-D-mannose[Golgi] + KLMA 10559 OG M1 M8 GNG G2[Golgi] → 39 GDP[Golgi] + KLMA 10559 OG M1 M8 GNG G3[Golgi]  (Golgi)

3650. KLMA 10559 OG M1 M8 GLNG Golgi N linked glycosylation II sec Mnn1p Mnn2p Mnn5p complex
   5 GDP-alpha-D-mannose[Golgi] + KLMA 10559 OG M1 M8 GNG G3[Golgi] → 5 GDP[Golgi] + KLMA 10559 OG M1 M8 GNG G4[Golgi]  (Golgi)

3651. KLMA 10559 OG M1 M8 GNG G4 GLOG Golgi O linked manosylation I sec Kre2p ktr1p ktr3p complex
   9 GDP-alpha-D-mannose[Golgi] + KLMA 10559 OG M1 M8 GNG G4[Golgi] → 9 GDP[Golgi] + KLMA 10559 OG M1 M8 GNG G4 GOG G1[Golgi]  (Golgi)

3652. KLMA 10559 OG M1 M8 GNG G4 GLOG Golgi O linked manosylation II sec Mnn1p complex
   6 GDP-alpha-D-mannose[Golgi] + KLMA 10559 OG M1 M8 GNG G4 GOG G1[Golgi] → 6 GDP[Golgi] + KLMA 10559 OG M1 M8 GNG G4 GOG G2[Golgi]  (Golgi)

3653. KLMA_10559_OG_M1_M8_GNG_G4_GOG_G2 Mature
   KLMA 10559 OG M1 M8 GNG G4 GOG G2[Golgi] → KLMA 10559 OG M1 M8 GNG G4 GOG G2 mature[Golgi]  (Golgi)

3654. KLMA_10564 folding into m
   KLMA 10564 peptide → KLMA 10564 folding  (mitochondrion)

3655. KLMA_10564 Misfolding
   KLMA 10564 folding → KLMA 10564 misfolding  (mitochondrion)

3656. KLMA_10564 Misfolding
   KLMA 10564 misfolding → KLMA 10564 subunit  (mitochondrion)

3657. KLMA_10581 folding into mm
   KLMA_10581_peptide → KLMA_10581_folding  (mitochondrial membrane)

3658. KLMA_10581 Misfolding
   KLMA_10581_folding → KLMA_10581_misfolding  (mitochondrial membrane)

3659. KLMA_10581 Misfolding
   KLMA_10581_misfolding → KLMA_10581_subunit  (mitochondrial membrane)

3660. KLMA_10598_ERAD2B
   KLMA_10598_misf → KLMA_10598_misf_G1  (endoplasmic reticulum)

3661. KLMA_10598_ER no real function3
   KLMA_10598_misf_G1 → KLMA_10598_misf_G2  (endoplasmic reticulum)

3662. KLMA_10598_ER no real function4
   KLMA_10598_misf_G2 → KLMA_10598_misf_G3  (endoplasmic reticulum)

3663. KLMA 10598 GPImisfoldII
   KLMA_10598_misf_G3 → KLMA_10598_misf_G4  (endoplasmic reticulum)

3664. KLMA 10598 sec Cue1p Ubc6p Ubc7p Hrd1p Hrd3p Der1p complex
   KLMA_10598_misf_G4 → KLMA_10598_misf_G5  (endoplasmic reticulum)

3665. KLMA_10598_ERADM2_sec_Cue1p_Ubc6p_Ubc7p_Doa10p_complex
   KLMA_10598_misf_G4 → KLMA_10598_misf_G5  (endoplasmic reticulum)

3666. KLMA 10598 ERAD sec Dsk2p Rad23p Uba1p complex
   KLMA 10598 misf G6 → KLMA 10598 misfolding  (cytoplasm)

3667. KLMA_10598_degradation_misfolding_c
   KLMA 10598 misfolding → KLMA 10598 subunit  (cytoplasm)

3668. r_KLMA_10598_subunit_degradation
   274 ATP + 274 H2O + KLMA 10598 subunit → 274 H+ + 274 ADP + 274 phosphate + 14 L-glycine + 8 L-serine + 7 L-glutamate + 8 L-glutamine + 8 L-aspartate + 13 L-alanine + 8 L-asparagine + 11 L-arginine + 11 L-threonine + L-cysteine + 8 L-tryptophan + 5 L-methionine + 32 L-leucine + 8 L-valine + 26 L-isoleucine + 8 L-lysine + 9 L-proline + 4 L-histidine + 16 L-phenylalanine + 7 L-tyrosine  (cytoplasm)

3669. KLMA_10598_cycle_accumulation
   KLMA_10598_misf → KLMA_10598_misf2  (endoplasmic reticulum)

3670. KLMA_10598 Mature
   KLMA_10598[Golgi] → KLMA 10598 mature[Golgi]  (Golgi)

3671. KLMA_10598_mature_GLER3_final demand
   KLMA_10598_mature → KLMA_10598_folding  (endoplasmic reticulum)

3672. KLMA 10599 OG M1 M9 ERAD2B
   KLMA_10599_OG_M1_M9_misf → KLMA_10599_OG_M1_M9_misf_G1  (endoplasmic reticulum)

3673. KLMA 10599 OG M1 M9 GPImisfoldII
   KLMA_10599_OG_M1_M9_misf_G3 → KLMA_10599_OG_M1_M9_misf_G4  (endoplasmic reticulum)

3674. KLMA 10599 OG M1 M9 sec Cue1p Ubc6p Ubc7p Hrd1p Hrd3p Der1p complex
   KLMA_10599_OG_M1_M9_misf_G4 → KLMA_10599_OG_M1_M9_misf_G5  (endoplasmic reticulum)

3675. KLMA 10599 OG M1 M9 ERADM2 sec Cue1p Ubc6p Ubc7p Doa10p complex
   KLMA_10599_OG_M1_M9_misf_G4 → KLMA_10599_OG_M1_M9_misf_G5  (endoplasmic reticulum)

3676. KLMA_10599_degradation_misfolding_c
   KLMA 10599 misfolding → KLMA 10599 subunit  (cytoplasm)

3677. r_KLMA_10599_subunit_degradation
   703 ATP + 703 H2O + KLMA 10599 subunit → 703 H+ + 703 ADP + 703 phosphate + 41 L-glycine + 36 L-serine + 29 L-glutamate + 14 L-glutamine + 31 L-aspartate + 34 L-alanine + 14 L-asparagine + 34 L-arginine + 30 L-threonine + 10 L-cysteine + 4 L-tryptophan + 14 L-methionine + 55 L-leucine + 31 L-valine + 37 L-isoleucine + 38 L-lysine + 26 L-proline + 11 L-histidine + 29 L-phenylalanine + 24 L-tyrosine  (cytoplasm)

3678. KLMA 10599 OG M1 M9 cycle accumulation
   KLMA_10599_OG_M1_M9_misf → KLMA_10599_OG_M1_M9_misf2  (endoplasmic reticulum)

3679. KLMA 10599 OG M1 M8 GLNG Golgi N linked glycosylation I sec Och1p complex
   3 GDP-alpha-D-mannose[Golgi] + KLMA 10599 OG M1 M8[Golgi] → 3 GDP[Golgi] + KLMA 10599 OG M1 M8 GNG G1[Golgi]  (Golgi)

3680. KLMA 10599 OG M1 M8 GLNG Golgi N linked glycosylation II sec MPOLI complex
   3 GDP-alpha-D-mannose[Golgi] + KLMA 10599 OG M1 M8 GNG G1[Golgi] → 3 GDP[Golgi] + KLMA 10599 OG M1 M8 GNG G2[Golgi]  (Golgi)

3681. KLMA 10599 OG M1 M8 GLNG Golgi N linked glycosylation III sec MPoLII complex
   23.4 GDP-alpha-D-mannose[Golgi] + KLMA 10599 OG M1 M8 GNG G2[Golgi] → 23.4 GDP[Golgi] + KLMA 10599 OG M1 M8 GNG G3[Golgi]  (Golgi)

3682. KLMA 10599 OG M1 M8 GLNG Golgi N linked glycosylation II sec Mnn1p Mnn2p Mnn5p complex
   3 GDP-alpha-D-mannose[Golgi] + KLMA 10599 OG M1 M8 GNG G3[Golgi] → 3 GDP[Golgi] + KLMA 10599 OG M1 M8 GNG G4[Golgi]  (Golgi)

3683. KLMA 10599 OG M1 M8 GNG G4 GLOG Golgi O linked manosylation I sec Kre2p ktr1p ktr3p complex
   3 GDP-alpha-D-mannose[Golgi] + KLMA 10599 OG M1 M8 GNG G4[Golgi] → 3 GDP[Golgi] + KLMA 10599 OG M1 M8 GNG G4 GOG G1[Golgi]  (Golgi)

3684. KLMA 10599 OG M1 M8 GNG G4 GLOG Golgi O linked manosylation II sec Mnn1p complex
   2 GDP-alpha-D-mannose[Golgi] + KLMA 10599 OG M1 M8 GNG G4 GOG G1[Golgi] → 2 GDP[Golgi] + KLMA 10599 OG M1 M8 GNG G4 GOG G2[Golgi]  (Golgi)

3685. KLMA_10599_OG_M1_M8_GNG_G4_GOG_G2 Mature
   KLMA 10599 OG M1 M8 GNG G4 GOG G2[Golgi] → KLMA 10599 OG M1 M8 GNG G4 GOG G2 mature[Golgi]  (Golgi)

3686. KLMA_10599_OG_M1_M8_GNG_G4_GOG_G2_mature_GLER3_final demand
   KLMA_10599_mature → KLMA_10599_folding  (endoplasmic reticulum)

3687. KLMA_10621 folding into m
   KLMA 10621 peptide → KLMA 10621 folding  (mitochondrion)

3688. KLMA_10621 Misfolding
   KLMA 10621 folding → KLMA 10621 misfolding  (mitochondrion)

3689. KLMA_10621 Misfolding
   KLMA 10621 misfolding → KLMA 10621 subunit  (mitochondrion)

3690. KLMA_10626 folding into m
   KLMA 10626 peptide → KLMA 10626 folding  (mitochondrion)

3691. KLMA_10626 Misfolding
   KLMA 10626 folding → KLMA 10626 misfolding  (mitochondrion)

3692. KLMA_10626 Misfolding
   KLMA 10626 misfolding → KLMA 10626 subunit  (mitochondrion)

3693. KLMA 10635 M9 ERAD2B
   KLMA_10635_M9_misf → KLMA_10635_M9_misf_G1  (endoplasmic reticulum)

3694. KLMA 10635 M9 GPImisfoldII
   KLMA_10635_M9_misf_G3 → KLMA_10635_M9_misf_G4  (endoplasmic reticulum)

3695. KLMA_10635_M9_Survaliancecplx formation of misfoled protein_Yos9p_Hrd3p_Hrd1p_Usa1p_Der1p
   KLMA_10635_M9_misf_G4 → KLMA_10635_M9_misf_G5  (endoplasmic reticulum)

3696. KLMA_10635_degradation_misfolding_c
   KLMA 10635 misfolding → KLMA 10635 subunit  (cytoplasm)

3697. r_KLMA_10635_subunit_degradation
   689 ATP + 689 H2O + KLMA 10635 subunit → 689 H+ + 689 ADP + 689 phosphate + 34 L-glycine + 39 L-serine + 22 L-glutamate + 11 L-glutamine + 22 L-aspartate + 40 L-alanine + 21 L-asparagine + 18 L-arginine + 27 L-threonine + 10 L-cysteine + 10 L-tryptophan + 18 L-methionine + 56 L-leucine + 38 L-valine + 46 L-isoleucine + 33 L-lysine + 16 L-proline + 13 L-histidine + 40 L-phenylalanine + 17 L-tyrosine  (cytoplasm)

3698. KLMA 10635 M9 cycle accumulation
   KLMA_10635_M9_misf → KLMA_10635_M9_misf2  (endoplasmic reticulum)

3699. KLMA 10635 M8 GLNG Golgi N linked glycosylation I sec Och1p complex
   3 GDP-alpha-D-mannose[Golgi] + KLMA 10635 M8[Golgi] → 3 GDP[Golgi] + KLMA 10635 M8 GNG G1[Golgi]  (Golgi)

3700. KLMA 10635 M8 GLNG Golgi N linked glycosylation II sec MPOLI complex
   3 GDP-alpha-D-mannose[Golgi] + KLMA 10635 M8 GNG G1[Golgi] → 3 GDP[Golgi] + KLMA 10635 M8 GNG G2[Golgi]  (Golgi)

3701. KLMA 10635 M8 GLNG Golgi N linked glycosylation III sec MPoLII complex
   23.4 GDP-alpha-D-mannose[Golgi] + KLMA 10635 M8 GNG G2[Golgi] → 23.4 GDP[Golgi] + KLMA 10635 M8 GNG G3[Golgi]  (Golgi)

3702. KLMA 10635 M8 GLNG Golgi N linked glycosylation II sec Mnn1p Mnn2p Mnn5p complex
   3 GDP-alpha-D-mannose[Golgi] + KLMA 10635 M8 GNG G3[Golgi] → 3 GDP[Golgi] + KLMA 10635 M8 GNG G4[Golgi]  (Golgi)

3703. KLMA_10635_M8_GNG_G4 Mature
   KLMA 10635 M8 GNG G4[Golgi] → KLMA 10635 M8 GNG G4 mature[Golgi]  (Golgi)

3704. KLMA_10640 folding into p
   KLMA 10640 peptide → KLMA 10640 folding  (peroxisome)

3705. KLMA_10640 Misfolding
   KLMA 10640 folding → KLMA 10640 misfolding  (peroxisome)

3706. KLMA_10640 Misfolding
   KLMA 10640 misfolding → KLMA 10640 subunit  (peroxisome)

3707. KLMA 10649 M9 ERAD2B
   KLMA_10649_M9_misf → KLMA_10649_M9_misf_G1  (endoplasmic reticulum)

3708. KLMA 10649 M9 GPImisfoldII
   KLMA_10649_M9_misf_G3 → KLMA_10649_M9_misf_G4  (endoplasmic reticulum)

3709. KLMA_10649_M9_Survaliancecplx formation of misfoled protein_Yos9p_Hrd3p_Hrd1p_Usa1p_Der1p
   KLMA_10649_M9_misf_G4 → KLMA_10649_M9_misf_G5  (endoplasmic reticulum)

3710. KLMA_10649_degradation_misfolding_c
   KLMA 10649 misfolding → KLMA 10649 subunit  (cytoplasm)

3711. r_KLMA_10649_subunit_degradation
   702 ATP + 702 H2O + KLMA 10649 subunit → 702 H+ + 702 ADP + 702 phosphate + 45 L-glycine + 39 L-serine + 32 L-glutamate + 18 L-glutamine + 38 L-aspartate + 27 L-alanine + 29 L-asparagine + 16 L-arginine + 33 L-threonine + 8 L-cysteine + 4 L-tryptophan + 12 L-methionine + 48 L-leucine + 41 L-valine + 39 L-isoleucine + 45 L-lysine + 19 L-proline + 12 L-histidine + 21 L-phenylalanine + 15 L-tyrosine  (cytoplasm)

3712. KLMA 10649 M9 cycle accumulation
   KLMA_10649_M9_misf → KLMA_10649_M9_misf2  (endoplasmic reticulum)

3713. KLMA 10649 M8 GLNG Golgi N linked glycosylation I sec Och1p complex
   6 GDP-alpha-D-mannose[Golgi] + KLMA 10649 M8[Golgi] → 6 GDP[Golgi] + KLMA 10649 M8 GNG G1[Golgi]  (Golgi)

3714. KLMA 10649 M8 GLNG Golgi N linked glycosylation II sec MPOLI complex
   6 GDP-alpha-D-mannose[Golgi] + KLMA 10649 M8 GNG G1[Golgi] → 6 GDP[Golgi] + KLMA 10649 M8 GNG G2[Golgi]  (Golgi)

3715. KLMA 10649 M8 GLNG Golgi N linked glycosylation III sec MPoLII complex
   46.8 GDP-alpha-D-mannose[Golgi] + KLMA 10649 M8 GNG G2[Golgi] → 46.8 GDP[Golgi] + KLMA 10649 M8 GNG G3[Golgi]  (Golgi)

3716. KLMA 10649 M8 GLNG Golgi N linked glycosylation II sec Mnn1p Mnn2p Mnn5p complex
   6 GDP-alpha-D-mannose[Golgi] + KLMA 10649 M8 GNG G3[Golgi] → 6 GDP[Golgi] + KLMA 10649 M8 GNG G4[Golgi]  (Golgi)

3717. KLMA_10649_M8_GNG_G4 Mature
   KLMA 10649 M8 GNG G4[Golgi] → KLMA 10649 M8 GNG G4 mature[Golgi]  (Golgi)

3718. KLMA_10653_ERAD2B
   KLMA_10653_misf → KLMA_10653_misf_G1  (endoplasmic reticulum)

3719. KLMA_10653_ER no real function3
   KLMA_10653_misf_G1 → KLMA_10653_misf_G2  (endoplasmic reticulum)

3720. KLMA_10653_ER no real function4
   KLMA_10653_misf_G2 → KLMA_10653_misf_G3  (endoplasmic reticulum)

3721. KLMA 10653 GPImisfoldII
   KLMA_10653_misf_G3 → KLMA_10653_misf_G4  (endoplasmic reticulum)

3722. KLMA_10653_Survaliancecplx formation of misfoled protein_Yos9p_Hrd3p_Hrd1p_Usa1p_Der1p
   KLMA_10653_misf_G4 → KLMA_10653_misf_G5  (endoplasmic reticulum)

3723. KLMA 10653 ERAD sec Dsk2p Rad23p Uba1p complex
   KLMA 10653 misf G6 → KLMA 10653 misfolding  (cytoplasm)

3724. KLMA_10653_degradation_misfolding_c
   KLMA 10653 misfolding → KLMA 10653 subunit  (cytoplasm)

3725. r_KLMA_10653_subunit_degradation
   1899 ATP + 1899 H2O + KLMA 10653 subunit → 1899 H+ + 1899 ADP + 1899 phosphate + 98 L-glycine + 124 L-serine + 87 L-glutamate + 51 L-glutamine + 59 L-aspartate + 107 L-alanine + 51 L-asparagine + 68 L-arginine + 91 L-threonine + 25 L-cysteine + 18 L-tryptophan + 43 L-methionine + 140 L-leucine + 91 L-valine + 89 L-isoleucine + 85 L-lysine + 46 L-proline + 19 L-histidine + 90 L-phenylalanine + 80 L-tyrosine  (cytoplasm)

3726. KLMA_10653_cycle_accumulation
   KLMA_10653_misf → KLMA_10653_misf2  (endoplasmic reticulum)

3727. KLMA_10653 Mature
   KLMA_10653[Golgi] → KLMA 10653 mature[Golgi]  (Golgi)

3728. KLMA_10654_ERAD2B
   KLMA_10654_misf → KLMA_10654_misf_G1  (endoplasmic reticulum)

3729. KLMA_10654_ER no real function3
   KLMA_10654_misf_G1 → KLMA_10654_misf_G2  (endoplasmic reticulum)

3730. KLMA_10654_ER no real function4
   KLMA_10654_misf_G2 → KLMA_10654_misf_G3  (endoplasmic reticulum)

3731. KLMA 10654 GPImisfoldII
   KLMA_10654_misf_G3 → KLMA_10654_misf_G4  (endoplasmic reticulum)

3732. KLMA_10654_Survaliancecplx formation of misfoled protein_Yos9p_Hrd3p_Hrd1p_Usa1p_Der1p
   KLMA_10654_misf_G4 → KLMA_10654_misf_G5  (endoplasmic reticulum)

3733. KLMA 10654 ERAD sec Dsk2p Rad23p Uba1p complex
   KLMA 10654 misf G6 → KLMA 10654 misfolding  (cytoplasm)

3734. KLMA_10654_degradation_misfolding_c
   KLMA 10654 misfolding → KLMA 10654 subunit  (cytoplasm)

3735. r_KLMA_10654_subunit_degradation
   811 ATP + 811 H2O + KLMA 10654 subunit → 811 H+ + 811 ADP + 811 phosphate + 34 L-glycine + 68 L-serine + 21 L-glutamate + 15 L-glutamine + 25 L-aspartate + 54 L-alanine + 26 L-asparagine + 27 L-arginine + 29 L-threonine + 9 L-cysteine + 22 L-tryptophan + 18 L-methionine + 56 L-leucine + 45 L-valine + 43 L-isoleucine + 25 L-lysine + 21 L-proline + 9 L-histidine + 45 L-phenylalanine + 33 L-tyrosine  (cytoplasm)

3736. KLMA_10654_cycle_accumulation
   KLMA_10654_misf → KLMA_10654_misf2  (endoplasmic reticulum)

3737. KLMA_10654 Mature
   KLMA_10654[Golgi] → KLMA 10654 mature[Golgi]  (Golgi)

3738. KLMA_10655_ERAD2B
   KLMA_10655_misf → KLMA_10655_misf_G1  (endoplasmic reticulum)

3739. KLMA_10655_ER no real function3
   KLMA_10655_misf_G1 → KLMA_10655_misf_G2  (endoplasmic reticulum)

3740. KLMA_10655_ER no real function4
   KLMA_10655_misf_G2 → KLMA_10655_misf_G3  (endoplasmic reticulum)

3741. KLMA 10655 GPImisfoldII
   KLMA_10655_misf_G3 → KLMA_10655_misf_G4  (endoplasmic reticulum)

3742. KLMA_10655_Survaliancecplx formation of misfoled protein_Yos9p_Hrd3p_Hrd1p_Usa1p_Der1p
   KLMA_10655_misf_G4 → KLMA_10655_misf_G5  (endoplasmic reticulum)

3743. KLMA 10655 ERAD sec Dsk2p Rad23p Uba1p complex
   KLMA 10655 misf G6 → KLMA 10655 misfolding  (cytoplasm)

3744. KLMA_10655_degradation_misfolding_c
   KLMA 10655 misfolding → KLMA 10655 subunit  (cytoplasm)

3745. r_KLMA_10655_subunit_degradation
   2037 ATP + 2037 H2O + KLMA 10655 subunit → 2037 H+ + 2037 ADP + 2037 phosphate + 101 L-glycine + 124 L-serine + 89 L-glutamate + 62 L-glutamine + 79 L-aspartate + 107 L-alanine + 57 L-asparagine + 78 L-arginine + 95 L-threonine + 34 L-cysteine + 25 L-tryptophan + 48 L-methionine + 138 L-leucine + 96 L-valine + 79 L-isoleucine + 92 L-lysine + 66 L-proline + 38 L-histidine + 89 L-phenylalanine + 71 L-tyrosine  (cytoplasm)

3746. KLMA_10655_cycle_accumulation
   KLMA_10655_misf → KLMA_10655_misf2  (endoplasmic reticulum)

3747. KLMA_10655 Mature
   KLMA_10655[Golgi] → KLMA 10655 mature[Golgi]  (Golgi)

3748. KLMA 10656 M9 ERAD2B
   KLMA_10656_M9_misf → KLMA_10656_M9_misf_G1  (endoplasmic reticulum)

3749. KLMA 10656 M9 GPImisfoldII
   KLMA_10656_M9_misf_G3 → KLMA_10656_M9_misf_G4  (endoplasmic reticulum)

3750. KLMA_10656_M9_Survaliancecplx formation of misfoled protein_Yos9p_Hrd3p_Hrd1p_Usa1p_Der1p
   KLMA_10656_M9_misf_G4 → KLMA_10656_M9_misf_G5  (endoplasmic reticulum)

3751. KLMA_10656_degradation_misfolding_c
   KLMA 10656 misfolding → KLMA 10656 subunit  (cytoplasm)

3752. r_KLMA_10656_subunit_degradation
   1493 ATP + 1493 H2O + KLMA 10656 subunit → 1493 H+ + 1493 ADP + 1493 phosphate + 59 L-glycine + 97 L-serine + 57 L-glutamate + 36 L-glutamine + 73 L-aspartate + 69 L-alanine + 55 L-asparagine + 50 L-arginine + 69 L-threonine + 20 L-cysteine + 17 L-tryptophan + 29 L-methionine + 106 L-leucine + 71 L-valine + 82 L-isoleucine + 77 L-lysine + 61 L-proline + 25 L-histidine + 53 L-phenylalanine + 44 L-tyrosine  (cytoplasm)